# Biosynthesis of cofactors - Rhodoferax antarcticus
KEGG pathway rac01240
Organism: Rhodoferax antarcticus (Prokaryotes > Bacteria > Betaproteobacteria > Rhodoferax)
Genes are placed on KEGG's reference pathway by orthology. The organism may not use every step.
Only part of this genome's gene assignments is listed here.
Class: Pathway map

Lipoic acid biosynthesis, plants and bacteria, octanoyl-ACP => dihydrolipoyl-E2/H (module M00881, complete in this genome)
Step 1: Octanoyl-[acp] => [Lipoyl-carrier protein E2]-N6-octanoyl-L-lysine. Octanoyl-[acp] + Lipoyl-carrier protein E2 <=> [Lipoyl-carrier protein E2]-N6-octanoyl-L-lysine + Acyl-carrier protein (R12427, EC 2.3.1.181). Catalysed by lipoyl(octanoyl) transferase: RA876_02290.
Step 2: [Lipoyl-carrier protein E2]-N6-octanoyl-L-lysine => Enzyme N6-(dihydrolipoyl)lysine. Reaction R12423.
Step 3: From the substrate of step 1: Octanoyl-[acp] => [Glycine cleavage system H]-N6-octanoyl-L-lysine. Octanoyl-[acp] + Glycine cleavage system H <=> [Glycine cleavage system H]-N6-octanoyl-L-lysine + Acyl-carrier protein (R12428, EC 2.3.1.181). Catalysed by lipoyl(octanoyl) transferase: RA876_02290.
Step 4: [Glycine cleavage system H]-N6-octanoyl-L-lysine => Dihydrolipoylprotein. Reaction R12424.

Further reactions
- Cobalt-sirohydrochlorin => Cobalt-factor III. Cobalt-sirohydrochlorin + S-Adenosyl-L-methionine <=> Cobalt-factor III + S-Adenosyl-L-homocysteine (R05808, EC 2.1.1.151). Catalysed by precorrin-2/cobalt-factor-2 C20-methyltransferase: RA876_02070.
- Cobalt-precorrin 8 <=> Cobyrinate (R05814, EC 5.4.99.60). Catalysed by precorrin-8X/cobalt-precorrin-8 methylmutase: cobH (RA876_02075).
- 1,4-Dihydroxy-2-naphthoyl-CoA => 1,4-Dihydroxy-2-naphthoate. 1,4-Dihydroxy-2-naphthoyl-CoA + H2O <=> 1,4-Dihydroxy-2-naphthoate + CoA (R07262, EC 3.1.2.28). Catalysed by 1,4-dihydroxy-2-naphthoyl-CoA hydrolase: RA876_01880.
- Precorrin 2 => Precorrin 3A. S-Adenosyl-L-methionine + Precorrin 2 <=> S-Adenosyl-L-homocysteine + Precorrin 3A + H+ (R03948, EC 2.1.1.130). Catalysed by precorrin-2/cobalt-factor-2 C20-methyltransferase: RA876_02070.
- Precorrin 8X <=> Hydrogenobyrinate (R05177, EC 5.4.99.61). Catalysed by precorrin-8X/cobalt-precorrin-8 methylmutase: cobH.
- Hydrogenobyrinate a,c diamide => Cob(II)yrinate a,c diamide. Hydrogenobyrinate a,c diamide + Cobalt ion + ATP + H2O <=> Cob(II)yrinate a,c diamide + Orthophosphate + ADP + H+ (R05227, EC 6.6.1.2). Catalysed by cobaltochelatase CobN: RA876_09550.
- L-Glutamate => L-Glutamyl-tRNA(Glu). tRNA(Glu) + L-Glutamate + ATP <=> L-Glutamyl-tRNA(Glu) + Diphosphate + AMP (R05578, EC 6.1.1.17). Catalysed by glutamyl-tRNA synthetase: RA876_12475.
- (S)-4-Amino-5-oxopentanoate => 5-Aminolevulinate. 5-Aminolevulinate <=> (S)-4-Amino-5-oxopentanoate (R02272, EC 5.4.3.8). Catalysed by glutamate-1-semialdehyde 2,1-aminomutase: RA876_14835.
- Hydroxymethylbilane => Uroporphyrinogen III. Hydroxymethylbilane <=> Uroporphyrinogen III + H2O (R03165, EC 4.2.1.75). Catalysed by uroporphyrinogen-III synthase: RA876_04610.
- Malonyl-[acp] methyl ester => 3-Ketoglutaryl-[acp] methyl ester. Malonyl-[acp] methyl ester + Malonyl-[acyl-carrier protein] <=> 3-Ketoglutaryl-[acp] methyl ester + CO2 + Acyl-carrier protein (R10115, EC 2.3.1.179). Catalysed by 3-oxoacyl-[acyl-carrier-protein] synthase II: RA876_04700.
- Glutaryl-[acp] methyl ester => 3-Ketopimeloyl-[acp] methyl ester. Glutaryl-[acp] methyl ester + Malonyl-[acyl-carrier protein] <=> 3-Ketopimeloyl-[acp] methyl ester + CO2 + Acyl-carrier protein (R10119, EC 2.3.1.179). Catalysed by 3-oxoacyl-[acyl-carrier-protein] synthase II: RA876_04700.
- Riboflavin => FMN. ATP + Riboflavin <=> ADP + FMN (R00549, EC 2.7.1.26). Catalysed by riboflavin kinase / FMN adenylyltransferase: RA876_13055.
- FMN => FAD. ATP + FMN <=> Diphosphate + FAD (R00161, EC 2.7.7.2). Catalysed by riboflavin kinase / FMN adenylyltransferase: RA876_13055.
- Demethylmenaquinol => Menaquinol. Demethylmenaquinol + S-Adenosyl-L-methionine <=> Menaquinol + S-Adenosyl-L-homocysteine (R09736, EC 2.1.1.163). Catalysed by demethylmenaquinone methyltransferase / 2-methoxy-6-polyprenyl-1,4-benzoquinol methylase: RA876_14060.
- 4-Hydroxy-3-polyprenylbenzoate => 2-Polyprenylphenol. 2-Polyprenylphenol + CO2 <=> 4-Hydroxy-3-polyprenylbenzoate (R04985, EC 4.1.1.98). Catalysed by 4-hydroxy-3-polyprenylbenzoate decarboxylase: RA876_16570.
- 2-Methoxy-6-all-trans-polyprenyl-1,4-benzoquinol => 5-Methoxy-2-methyl-3-(all-trans-polyprenyl)benzene-1,4-diol. S-Adenosyl-L-methionine + 2-Methoxy-6-all-trans-polyprenyl-1,4-benzoquinol <=> S-Adenosyl-L-homocysteine + 5-Methoxy-2-methyl-3-(all-trans-polyprenyl)benzene-1,4-diol (R09737, EC 2.1.1.201). Catalysed by demethylmenaquinone methyltransferase / 2-methoxy-6-polyprenyl-1,4-benzoquinol methylase: RA876_14060.
- Adenosyl cobyrinate a,c diamide => Adenosyl cobyrinate hexaamide. Adenosyl cobyrinate a,c diamide + 4 L-Glutamine + 4 ATP + 4 H2O <=> Adenosyl cobyrinate hexaamide + 4 L-Glutamate + 4 Orthophosphate + 4 ADP (R05225, EC 6.3.5.10). Catalysed by adenosylcobyric acid synthase: RA876_06645.
- Adenosine-GDP-cobinamide + alpha-Ribazole => Cobamide coenzyme. Cobamide coenzyme + GMP <=> Adenosine-GDP-cobinamide + alpha-Ribazole (R05223, EC 2.7.8.26). Catalysed by adenosylcobinamide-GDP ribazoletransferase: RA876_06710.
- Quinolinate => Nicotinate D-ribonucleotide. Nicotinate D-ribonucleotide + Diphosphate + CO2 <=> Quinolinate + 5-Phospho-alpha-D-ribose 1-diphosphate (R03348, EC 2.4.2.19). Catalysed by nicotinate-nucleotide pyrophosphorylase (carboxylating): RA876_13945.
- D-Fructose 6-phosphate => D-Mannose 6-phosphate. D-Mannose 6-phosphate <=> D-Fructose 6-phosphate (R00772, EC 5.3.1.8). Catalysed by mannose-6-phosphate isomerase: RA876_03460.
- 7,8-Dihydroneopterin => 6-(Hydroxymethyl)-7,8-dihydropterin. 7,8-Dihydroneopterin <=> Glycolaldehyde + 6-(Hydroxymethyl)-7,8-dihydropterin (R03504, EC 4.1.2.25). Catalysed by 7,8-dihydroneopterin aldolase/epimerase/oxygenase: RA876_03415.
- 2-Oxo-3-hydroxy-4-phosphobutanoate <=> O-Phospho-4-hydroxy-L-threonine. O-Phospho-4-hydroxy-L-threonine + 2-Oxoglutarate <=> 2-Oxo-3-hydroxy-4-phosphobutanoate + L-Glutamate (R05085, EC 2.6.1.52). Catalysed by phosphoserine aminotransferase: RA876_05635.
- D-4'-Phosphopantothenate => (R)-4'-Phosphopantothenoyl-L-cysteine. CTP + D-4'-Phosphopantothenate + L-Cysteine <=> CMP + Diphosphate + (R)-4'-Phosphopantothenoyl-L-cysteine (R04231, EC 6.3.2.5). Catalysed by phosphopantothenoylcysteine decarboxylase / phosphopantothenate---cysteine ligase: RA876_11675.
- (R)-4'-Phosphopantothenoyl-L-cysteine => Pantetheine 4'-phosphate. (R)-4'-Phosphopantothenoyl-L-cysteine <=> Pantetheine 4'-phosphate + CO2 (R03269, EC 4.1.1.36). Catalysed by phosphopantothenoylcysteine decarboxylase / phosphopantothenate---cysteine ligase: RA876_11675.
- L-Glutamine => Carbamoyl phosphate. 2 ATP + L-Glutamine + HCO3- + H2O <=> 2 ADP + Orthophosphate + L-Glutamate + Carbamoyl phosphate (R00575, EC 6.3.5.5). Catalysed by carbamoyl-phosphate synthase large subunit: carB (RA876_11390).
- N-Carbamoyl-L-aspartate => (S)-Dihydroorotate. (S)-Dihydroorotate + H2O <=> N-Carbamoyl-L-aspartate (R01993, EC 3.5.2.3). Catalysed by dihydroorotase: RA876_14775.
- Molybdopterin => Adenylated molybdopterin. ATP + Molybdopterin <=> Diphosphate + Adenylated molybdopterin (R09726, EC 2.7.7.75). Catalysed by molybdopterin adenylyltransferase: RA876_06200.
- UTP => CTP. ATP + UTP + Ammonia <=> ADP + Orthophosphate + CTP (R00571, EC 6.3.4.2). Catalysed by CTP synthase: pyrG (RA876_11680).
- UTP => CTP. ATP + UTP + L-Glutamine + H2O <=> ADP + Orthophosphate + CTP + L-Glutamate (R00573, EC 6.3.4.2). Catalysed by CTP synthase: pyrG.
- Tetrahydrofolate => 5,10-Methylenetetrahydrofolate. 5,10-Methylenetetrahydrofolate + Glycine + H2O <=> Tetrahydrofolate + L-Serine (R00945, EC 2.1.2.1). Catalysed by glycine hydroxymethyltransferase: glyA (RA876_11845).
- L-Glutamate => gamma-L-Glutamyl-L-cysteine. ATP + L-Glutamate + L-Cysteine <=> ADP + Orthophosphate + gamma-L-Glutamyl-L-cysteine (R00894, EC 6.3.2.2). Catalysed by glutamate---cysteine ligase: RA876_17390.
- GTP => 7,8-Dihydroneopterin 3'-triphosphate. GTP + H2O <=> 7,8-Dihydroneopterin 3'-triphosphate + Formate (R00424, EC 3.5.4.16). Catalysed by GTP cyclohydrolase IA: RA876_14010.
- UDP-glucuronate <=> UDP-D-galacturonate (R01385, EC 5.1.3.6). Catalysed by UDP-glucuronate 4-epimerase: RA876_00525, RA876_17115.
- Enzyme N6-(dihydrolipoyl)lysine <=> Enzyme N6-(lipoyl)lysine. Enzyme N6-(dihydrolipoyl)lysine + NAD+ <=> Enzyme N6-(lipoyl)lysine + NADH + H+ (R07618, EC 1.8.1.4). Catalysed by dihydrolipoyl dehydrogenase: RA876_07710, RA876_10330, RA876_10885.
- L-Cysteine => [Enzyme]-S-sulfanylcysteine. [Enzyme]-cysteine + L-Cysteine <=> [Enzyme]-S-sulfanylcysteine + L-Alanine (R07460, EC 2.8.1.7). Catalysed by cysteine desulfurase: RA876_02600, RA876_02645, RA876_08805.

Other genes on the map
- RA876_08590: 2-amino-4-hydroxy-6-hydroxymethyldihydropteridine diphosphokinase [K00950; EC 2.7.6.3]

Modules complete in this genome
- Coenzyme A biosynthesis, pantothenate => CoA (M00120)
- Heme biosynthesis, plants and bacteria, glutamate => heme (M00121)
- Lipoic acid biosynthesis, plants and bacteria, octanoyl-ACP => dihydrolipoyl-E2/H (M00881)
